A KEGG organism pathway
Organism: Staphylococcus aureus subsp. aureus ST228/18412 (MRSA) (Prokaryotes > Bacteria > Bacilli > Staphylococcus)
The steps and any description are KEGG's general ones. This genome's genes are matched to them by orthology.

## Interactions and regulation (reference wiring, genes placed by orthology)
  sak inhibits Defensin alpha-1.
  Polymyxin B (INN) activates graS.
  graS activates graR.
  graR induces expression of dltA, dltB, dltD, mprF, SAI7S6_1005120 [vraF] and vraG.
  dltD binds dltB.
  aur inhibits LL-37.
  vraG binds SAI7S6_1005120 [vraF].

## Genes
  lytH (SAI7S6_1011870): Probable cell wall amidase LytH [K01448; EC 3.5.1.28]
  SAI7S6_1012670: Similar to serine proteinase Do [K04771; EC 3.4.21.107]
  graS (SAI7S6_1005110): Sensor histidine kinase graS [K19077; EC 2.7.13.3]
  graR (SAI7S6_1005100): Response regulator protein graR [K19078]
  dltA (SAI7S6_1006550): D-alanine--poly(phosphoribitol) ligase subunit 1 [K03367; EC 6.1.1.13]
  dltB (SAI7S6_1006560): DltB membrane protein [K03739]
  dltD (SAI7S6_1006570): Poly D-alanine transfer protein [K03740]
  mprF (SAI7S6_1009780): Phosphatidylglycerol lysyltransferase [K14205; EC 2.3.2.3]
  SAI7S6_1005120: ABC transporter, ATP-binding protein [K19079]
  vraG (SAI7S6_1005130): ABC transporter permease [K19080]
  sak (SAI7S6_1014720): Staphylokinase [K14198]
  aur (SAI7S6_1019740): Zinc metalloproteinase aureolysin [K01401; EC 3.4.24.29]

The pathway described above: Cationic antimicrobial peptide (CAMP) resistance - Staphylococcus aureus subsp. aureus ST228/18412 (MRSA)
KEGG pathway sauv01503
Class: Human Diseases > Drug resistance: antimicrobial

## Modules complete in this genome
  Cationic antimicrobial peptide (CAMP) resistance, lysyl-phosphatidylglycerol (L-PG) synthase MprF (M00726)
  Cationic antimicrobial peptide (CAMP) resistance, VraFG transporter (M00730)
